Nicotinate and nicotinamide metabolism in Taylorella asinigenitalis MCE3
Subsystem of KBase model GCF_000226625.1, a genome-scale metabolic model of Taylorella asinigenitalis MCE3. It holds 8 reactions and 4 genes.
The model file names no subsystems; reactions are grouped by the subsystem or pathway that their identifiers have in BiGG, VMH, KEGG or MetaCyc, so a group may be only a fragment of its pathway.

- H2O + Nicotinamide → NH3 + Niacin in the cytosol. Nicotinamide amidohydrolase (EC 3.5.1.19, 3.5.1.4), encoded by TASI_RS04860.
- PPi + Nicotinate ribonucleotide ⇌ PRPP + Niacin in the cytosol. Nicotinate D-ribonucleotide:diphosphate phosphoribosyltransferase (EC 2.4.2.11), encoded by TASI_RS02560.
- H+ + PRPP + Quinolinate → CO2 + PPi + Nicotinate ribonucleotide in the cytosol. Nicotinate-nucleotide:pyrophosphate phosphoribosyltransferase (carboxylating) (EC 2.4.2.19), no gene assigned.
- ATP + Nicotinate ribonucleotide ⇌ PPi + Deamido-NAD in the cytosol. ATP:nicotinamide-nucleotide adenylyltransferase (EC 2.7.7.1, 2.7.7.18), encoded by TASI_RS02815.
- H2O + ATP + L-Glutamine + Deamido-NAD → NAD + PPi + AMP + L-Glutamate + 2 H+ in the cytosol. Deamido-NAD+:L-glutamine amido-ligase (AMP-forming) (EC 6.3.5.1), no gene assigned.
- ATP + NAD ⇌ NADP + ADP + H+ in the cytosol. ATP:NAD+ 2'-phosphotransferase (EC 2.7.1.23), encoded by TASI_RS05820.
- O2 + L-Aspartate → H2O2 + H+ + Iminoaspartate in the cytosol. L-aspartate:oxygen oxidoreductase (EC 1.4.3.16), no gene assigned.
- Glycerone-phosphate + Iminoaspartate → 2 H2O + Phosphate + Quinolinate in the cytosol. glycerone phosphate:iminosuccinate alkyltransferase (cyclizing) (EC 2.5.1.72), no gene assigned.

Genes: TASI_RS04860, TASI_RS02815, TASI_RS02560, TASI_RS05820